One subsystem of 112904.0 (lanl/friendlyNets), a genome-scale metabolic model of Enterococcus villorum: 6 reactions and 8 genes.
The model file names no subsystems; reactions are grouped by the subsystem or pathway that their identifiers have in BiGG, VMH, KEGG or MetaCyc, so a group may be only a fragment of its pathway.

- Glycerophosphocholine + H2O -> Choline + H+ + Glycerol-3-phosphate in the cytosol. sn-Glycero-3-phosphocholine glycerophosphohydrolase (EC 3.1.4.2, 3.1.4.46), encoded by WP_073981100.1 or WP_081183869.1 or WP_073981099.1 or WP_081183917.1 or WP_081184741.1.
- O2 + Glycerol-3-phosphate -> H2O2 + Glycerone-phosphate in the cytosol. sn-Glycerol-3-phosphate:oxygen 2-oxidoreductase (EC 1.1.3.21), encoded by WP_081184235.1.
- NADP + Glycerol-3-phosphate <-> NADPH + H+ + Glycerone-phosphate in the cytosol. sn-Glycerol-3-phosphate:NADP+ 2-oxidoreductase (EC 1.1.1.94), encoded by WP_081183124.1 or WP_081183732.1.
- NAD + Glycerol-3-phosphate <-> NADH + H+ + Glycerone-phosphate in the cytosol. sn-Glycerol-3-phosphate:NAD+ 2-oxidoreductase (EC 1.1.1.8, 1.1.1.94), encoded by WP_081183124.1 or WP_081183732.1.
- CTP + Glycerol-3-phosphate -> PPi + CDPglycerol in the cytosol. CTP:sn-glycerol-3-phosphate cytidylyltransferase (EC 2.7.7.39), no gene assigned.
- Glycerophosphoethanolamine + H2O -> Aminoethanol + H+ + Glycerol-3-phosphate in the cytosol. sn-Glycero-3-phosphoethanolamine glycerophosphohydrolase (EC 3.1.4.2, 3.1.4.46), encoded by WP_073981100.1 or WP_081183869.1 or WP_073981099.1 or WP_081183917.1 or WP_081184741.1.

Genes: WP_081184235.1, WP_081183124.1, WP_081183732.1, WP_073981100.1, WP_081183869.1, WP_073981099.1, WP_081183917.1, WP_081184741.1

Subsystem: Glycerophospholipid metabolism